EMBL GEMs Staphylococcus warneri SG1: Tyrosine, Tryptophan, and Phenylalanine Metabolism
Organism: Staphylococcus warneri SG1
18 reactions and 20 genes.
The model file names no subsystems; reactions are grouped by the subsystem or pathway that their identifiers have in BiGG, VMH, KEGG or MetaCyc, so a group may be only a fragment of its pathway.

reaction | equation | compartment | EC | gene rule | PMID
3-deoxy-D-arabino-heptulosonate 7-phosphate synthetase | D-Erythrose 4-phosphate + H2O + Phosphoenolpyruvate => 2-Dehydro-3-deoxy-D-arabino-heptonate 7-phosphate + Phosphate | cytosol | 2.5.1.54 | D3P10_RS05420 | -
3-dehydroquinate synthase | 2-Dehydro-3-deoxy-D-arabino-heptonate 7-phosphate => 3-Dehydroquinate + Phosphate | cytosol | 4.2.3.4 | WP_002465790.1 | -
3-dehydroquinate dehydratase, irreversible | 3-Dehydroquinate => 3-Dehydroshikimate + H2O | cytosol | 4.2.1.10 | WP_002465941.1 | -
Shikimate dehydrogenase | 3-Dehydroshikimate + H+ + NADPH <=> NADP+ + Shikimate | cytosol | 1.1.1.282 | WP_015364950.1 | -
Shikimate kinase | ATP + Shikimate => ADP + H+ + Shikimate 5-phosphate | cytosol | 2.7.1.71 | WP_015364972.1 | -
3-phosphoshikimate 1-carboxyvinyltransferase | Phosphoenolpyruvate + Shikimate 5-phosphate <=> 5-O-(1-Carboxyvinyl)-3-phosphoshikimate + Phosphate | cytosol | 2.5.1.19 | WP_015364989.1 | -
Chorismate synthase | 5-O-(1-Carboxyvinyl)-3-phosphoshikimate => Chorismate + Phosphate | cytosol | 4.2.3.5 | WP_015364988.1 | -
Anthranilate synthase | Chorismate + L-Glutamine => Anthranilate + L-Glutamate + H+ + Pyruvate | cytosol | 4.1.3.27 | (WP_002466647.1 and WP_015365022.1) or (WP_002467184.1 and WP_015365022.1) | -
Anthranilate phosphoribosyltransferase | Anthranilate + 5-Phospho-alpha-D-ribose 1-diphosphate => Diphosphate + N-(5-Phospho-D-ribosyl)anthranilate | cytosol | 2.4.2.18 | WP_015365021.1 | -
Phosphoribosylanthranilate isomerase (irreversible) | N-(5-Phospho-D-ribosyl)anthranilate => 1-(2-Carboxyphenylamino)-1-deoxy-D-ribulose 5-phosphate | cytosol | 5.3.1.24 | WP_002467174.1 | -
Indole-3-glycerol-phosphate synthase | 1-(2-Carboxyphenylamino)-1-deoxy-D-ribulose 5-phosphate + H+ => C'-(3-Indolyl)-glycerol 3-phosphate + CO2 + H2O | cytosol | 4.1.1.48 | WP_002467178.1 | -
Tryptophan synthase (indoleglycerol phosphate) | C'-(3-Indolyl)-glycerol 3-phosphate + L-Serine => Glyceraldehyde 3-phosphate + H2O + L-Tryptophan | cytosol | 4.2.1.20 | WP_002467177.1 and WP_002467188.1 | -
Phenylalanine transaminase | 2-Oxoglutarate + L-Phenylalanine <=> L-Glutamate + Phenylpyruvate | cytosol | 2.6.1.9 | hisC | -
Tyrosine transaminase | 2-Oxoglutarate + L-Tyrosine <=> 3-(4-Hydroxyphenyl)pyruvate + L-Glutamate | cytosol | 2.6.1.1, 2.6.1.5, 2.6.1.57 | hisC | -
Chorismate mutase | Chorismate => Prephenate | cytosol | 5.4.99.5 | D3P10_RS05860 or D3P10_RS05420 | -
Prephenate dehydrogenase | NAD+ + Prephenate => 3-(4-Hydroxyphenyl)pyruvate + CO2 + NADH | cytosol | 1.3.1.12 | WP_015365024.1 | -
Prephenate dehydratase | H+ + Prephenate => CO2 + H2O + Phenylpyruvate | cytosol | 4.2.1.91 | WP_002466139.1 | -
Indole 3 pyruvate decarboxylase | H+ + Indolepyruvate <=> CO2 + Indole 3 acetaldehyde | cytosol | 4.1.1.74 | WP_002467358.1 | -

Genes: WP_015365021.1, WP_002466647.1, WP_015365022.1, WP_002467184.1, D3P10_RS05860, D3P10_RS05420, WP_015364988.1, WP_002465790.1, WP_002465941.1, WP_002467178.1, WP_002467358.1, hisC, WP_015365024.1, WP_002466139.1, WP_002467174.1, WP_015364989.1, WP_015364950.1, WP_015364972.1, WP_002467177.1, WP_002467188.1